# Metabolic pathways - Dreissena polymorpha (zebra mussel) (part 1 of 11)
KEGG pathway dpol01100
Organism: Dreissena polymorpha (zebra mussel) (Eukaryotes > Animals > other Protostomes > Mollusks)
Projected from a reference pathway through KEGG orthologs, so not all of it need apply to this organism.
Class: Pathway map

## Fatty acid biosynthesis, elongation (module M00083, complete in this genome)
1) Acetyl-[acyl-carrier protein] + Malonyl-[acyl-carrier protein] <=> Acetoacetyl-[acp]. Acetyl-[acyl-carrier protein] + Malonyl-[acyl-carrier protein] <=> Acetoacetyl-[acp] + CO2 + Acyl-carrier protein (R04355, EC 2.3.1.179, 2.3.1.85). Catalysed by fatty acid synthase, animal type: 127868613; 3-oxoacyl-[acyl-carrier-protein] synthase II: 127835930.
2) Acetoacetyl-[acp] <=> (3R)-3-Hydroxybutanoyl-[acyl-carrier protein]. (3R)-3-Hydroxybutanoyl-[acyl-carrier protein] + NADP+ <=> Acetoacetyl-[acp] + NADPH + H+ (R04533, EC 2.3.1.85). Catalysed by fatty acid synthase, animal type: 127868613.
3) (3R)-3-Hydroxybutanoyl-[acyl-carrier protein] <=> But-2-enoyl-[acyl-carrier protein]. (3R)-3-Hydroxybutanoyl-[acyl-carrier protein] <=> But-2-enoyl-[acyl-carrier protein] + H2O (R04428, EC 2.3.1.85). Catalysed by fatty acid synthase, animal type: 127868613.
4) But-2-enoyl-[acyl-carrier protein] <=> Butyryl-[acp]. Butyryl-[acp] + NADP+ <=> But-2-enoyl-[acyl-carrier protein] + NADPH + H+ (R04430, EC 2.3.1.85, 1.3.1.-). Catalysed by fatty acid synthase, animal type: 127868613; mitochondrial enoyl-[acyl-carrier protein] reductase / trans-2-enoyl-CoA reductase: 127881170.
5) Butyryl-[acp] + Malonyl-[acyl-carrier protein] <=> 3-Oxohexanoyl-[acp]. Butyryl-[acp] + Malonyl-[acyl-carrier protein] <=> 3-Oxohexanoyl-[acp] + CO2 + Acyl-carrier protein (R04952, EC 2.3.1.179, 2.3.1.85). Catalysed by fatty acid synthase, animal type: 127868613; 3-oxoacyl-[acyl-carrier-protein] synthase II: 127835930.
6) 3-Oxohexanoyl-[acp] <=> (3R)-3-Hydroxyhexanoyl-[acyl-carrier protein]. (3R)-3-Hydroxyhexanoyl-[acyl-carrier protein] + NADP+ <=> 3-Oxohexanoyl-[acp] + NADPH + H+ (R04953, EC 2.3.1.85). Catalysed by fatty acid synthase, animal type: 127868613.
7) (3R)-3-Hydroxyhexanoyl-[acyl-carrier protein] <=> trans-Hex-2-enoyl-[acp]. (3R)-3-Hydroxyhexanoyl-[acyl-carrier protein] <=> trans-Hex-2-enoyl-[acp] + H2O (R04954, EC 2.3.1.85). Catalysed by fatty acid synthase, animal type: 127868613.
8) trans-Hex-2-enoyl-[acp] <=> Hexanoyl-[acp]. Hexanoyl-[acp] + NADP+ <=> trans-Hex-2-enoyl-[acp] + NADPH + H+ (R04956, EC 2.3.1.85, 1.3.1.-). Catalysed by fatty acid synthase, animal type: 127868613; mitochondrial enoyl-[acyl-carrier protein] reductase / trans-2-enoyl-CoA reductase: 127881170.
9) Hexanoyl-[acp] + Malonyl-[acyl-carrier protein] <=> 3-Oxooctanoyl-[acp]. Hexanoyl-[acp] + Malonyl-[acyl-carrier protein] <=> 3-Oxooctanoyl-[acp] + CO2 + Acyl-carrier protein (R04957, EC 2.3.1.179, 2.3.1.85). Catalysed by fatty acid synthase, animal type: 127868613; 3-oxoacyl-[acyl-carrier-protein] synthase II: 127835930.
10) 3-Oxooctanoyl-[acp] <=> (3R)-3-Hydroxyoctanoyl-[acyl-carrier protein]. (3R)-3-Hydroxyoctanoyl-[acyl-carrier protein] + NADP+ <=> 3-Oxooctanoyl-[acp] + NADPH + H+ (R04536, EC 2.3.1.85). Catalysed by fatty acid synthase, animal type: 127868613.
11) (3R)-3-Hydroxyoctanoyl-[acyl-carrier protein] <=> trans-Oct-2-enoyl-[acp]. (3R)-3-Hydroxyoctanoyl-[acyl-carrier protein] <=> trans-Oct-2-enoyl-[acp] + H2O (R04537, EC 2.3.1.85). Catalysed by fatty acid synthase, animal type: 127868613.
12) trans-Oct-2-enoyl-[acp] <=> Octanoyl-[acp]. Octanoyl-[acp] + NADP+ <=> trans-Oct-2-enoyl-[acp] + NADPH + H+ (R04959, EC 2.3.1.85, 1.3.1.-). Catalysed by fatty acid synthase, animal type: 127868613; mitochondrial enoyl-[acyl-carrier protein] reductase / trans-2-enoyl-CoA reductase: 127881170.
13) Octanoyl-[acp] + Malonyl-[acyl-carrier protein] <=> 3-Oxodecanoyl-[acp]. Octanoyl-[acp] + Malonyl-[acyl-carrier protein] <=> 3-Oxodecanoyl-[acp] + CO2 + Acyl-carrier protein (R04960, EC 2.3.1.179, 2.3.1.85). Catalysed by fatty acid synthase, animal type: 127868613; 3-oxoacyl-[acyl-carrier-protein] synthase II: 127835930.
14) 3-Oxodecanoyl-[acp] <=> (3R)-3-Hydroxydecanoyl-[acyl-carrier protein]. (3R)-3-Hydroxydecanoyl-[acyl-carrier protein] + NADP+ <=> 3-Oxodecanoyl-[acp] + NADPH (R04534, EC 2.3.1.85). Catalysed by fatty acid synthase, animal type: 127868613.
15) (3R)-3-Hydroxydecanoyl-[acyl-carrier protein] <=> trans-Dec-2-enoyl-[acp]. (3R)-3-Hydroxydecanoyl-[acyl-carrier protein] <=> trans-Dec-2-enoyl-[acp] + H2O (R04535, EC 2.3.1.85). Catalysed by fatty acid synthase, animal type: 127868613.
16) trans-Dec-2-enoyl-[acp] <=> Decanoyl-[acp]. Decanoyl-[acp] + NADP+ <=> trans-Dec-2-enoyl-[acp] + NADPH + H+ (R04962, EC 2.3.1.85, 1.3.1.-). Catalysed by fatty acid synthase, animal type: 127868613; mitochondrial enoyl-[acyl-carrier protein] reductase / trans-2-enoyl-CoA reductase: 127881170.
17) Decanoyl-[acp] + Malonyl-[acyl-carrier protein] <=> 3-Oxododecanoyl-[acp]. Decanoyl-[acp] + Malonyl-[acyl-carrier protein] <=> 3-Oxododecanoyl-[acp] + CO2 + Acyl-carrier protein (R04963, EC 2.3.1.179, 2.3.1.85). Catalysed by fatty acid synthase, animal type: 127868613; 3-oxoacyl-[acyl-carrier-protein] synthase II: 127835930.
18) 3-Oxododecanoyl-[acp] <=> (3R)-3-Hydroxydodecanoyl-[acyl-carrier protein]. (3R)-3-Hydroxydodecanoyl-[acyl-carrier protein] + NADP+ <=> 3-Oxododecanoyl-[acp] + NADPH + H+ (R04964, EC 2.3.1.85). Catalysed by fatty acid synthase, animal type: 127868613.
19) (3R)-3-Hydroxydodecanoyl-[acyl-carrier protein] <=> trans-Dodec-2-enoyl-[acp]. (3R)-3-Hydroxydodecanoyl-[acyl-carrier protein] <=> trans-Dodec-2-enoyl-[acp] + H2O (R04965, EC 2.3.1.85). Catalysed by fatty acid synthase, animal type: 127868613.
20) trans-Dodec-2-enoyl-[acp] <=> Dodecanoyl-[acyl-carrier protein]. Dodecanoyl-[acyl-carrier protein] + NADP+ <=> trans-Dodec-2-enoyl-[acp] + NADPH + H+ (R04725, EC 2.3.1.85, 1.3.1.-). Catalysed by fatty acid synthase, animal type: 127868613; mitochondrial enoyl-[acyl-carrier protein] reductase / trans-2-enoyl-CoA reductase: 127881170.
21) Dodecanoyl-[acyl-carrier protein] + Malonyl-[acyl-carrier protein] <=> 3-Oxotetradecanoyl-[acp]. Dodecanoyl-[acyl-carrier protein] + Malonyl-[acyl-carrier protein] <=> 3-Oxotetradecanoyl-[acp] + CO2 + Acyl-carrier protein (R04726, EC 2.3.1.179, 2.3.1.85). Catalysed by fatty acid synthase, animal type: 127868613; 3-oxoacyl-[acyl-carrier-protein] synthase II: 127835930.
22) 3-Oxotetradecanoyl-[acp] <=> (3R)-3-Hydroxytetradecanoyl-[acyl-carrier protein]. (3R)-3-Hydroxytetradecanoyl-[acyl-carrier protein] + NADP+ <=> 3-Oxotetradecanoyl-[acp] + NADPH + H+ (R04566, EC 2.3.1.85). Catalysed by fatty acid synthase, animal type: 127868613.
23) (3R)-3-Hydroxytetradecanoyl-[acyl-carrier protein] <=> trans-Tetradec-2-enoyl-[acp]. (3R)-3-Hydroxytetradecanoyl-[acyl-carrier protein] <=> trans-Tetradec-2-enoyl-[acp] + H2O (R04568, EC 2.3.1.85). Catalysed by fatty acid synthase, animal type: 127868613.
24) trans-Tetradec-2-enoyl-[acp] <=> Tetradecanoyl-[acp]. Tetradecanoyl-[acp] + NADP+ <=> trans-Tetradec-2-enoyl-[acp] + NADPH + H+ (R04967, EC 2.3.1.85, 1.3.1.-). Catalysed by fatty acid synthase, animal type: 127868613; mitochondrial enoyl-[acyl-carrier protein] reductase / trans-2-enoyl-CoA reductase: 127881170.
25) Tetradecanoyl-[acp] + Malonyl-[acyl-carrier protein] <=> 3-Oxohexadecanoyl-[acp]. Tetradecanoyl-[acp] + Malonyl-[acyl-carrier protein] <=> 3-Oxohexadecanoyl-[acp] + CO2 + Acyl-carrier protein (R04968, EC 2.3.1.179, 2.3.1.85). Catalysed by fatty acid synthase, animal type: 127868613; 3-oxoacyl-[acyl-carrier-protein] synthase II: 127835930.
26) 3-Oxohexadecanoyl-[acp] <=> (3R)-3-Hydroxypalmitoyl-[acyl-carrier protein]. (3R)-3-Hydroxypalmitoyl-[acyl-carrier protein] + NADP+ <=> 3-Oxohexadecanoyl-[acp] + NADPH + H+ (R04543, EC 2.3.1.85). Catalysed by fatty acid synthase, animal type: 127868613.
27) (3R)-3-Hydroxypalmitoyl-[acyl-carrier protein] <=> trans-Hexadec-2-enoyl-[acp]. (3R)-3-Hydroxypalmitoyl-[acyl-carrier protein] <=> trans-Hexadec-2-enoyl-[acp] + H2O (R04544, EC 2.3.1.85). Catalysed by fatty acid synthase, animal type: 127868613.
28) trans-Hexadec-2-enoyl-[acp] <=> Hexadecanoyl-[acp]. Hexadecanoyl-[acp] + NADP+ <=> trans-Hexadec-2-enoyl-[acp] + NADPH + H+ (R04970, EC 2.3.1.85, 1.3.1.-). Catalysed by fatty acid synthase, animal type: 127868613; mitochondrial enoyl-[acyl-carrier protein] reductase / trans-2-enoyl-CoA reductase: 127881170.

## beta-Oxidation (module M00087, complete in this genome)
1) Palmitoyl-CoA <=> trans-Hexadec-2-enoyl-CoA. Palmitoyl-CoA + FAD <=> trans-Hexadec-2-enoyl-CoA + FADH2 (R01279, EC 1.3.3.6, 1.3.8.7, 1.3.8.8, 1.3.8.9). Catalysed by acyl-CoA oxidase: 127848339, 127855383, 127882046; acyl-CoA dehydrogenase: 127845010; long-chain-acyl-CoA dehydrogenase: 127860186; very long chain acyl-CoA dehydrogenase: 127834180.
2) trans-Hexadec-2-enoyl-CoA <=> (S)-3-Hydroxyhexadecanoyl-CoA. (S)-3-Hydroxyhexadecanoyl-CoA <=> trans-Hexadec-2-enoyl-CoA + H2O (R04738, EC 4.2.1.17). Catalysed by enoyl-CoA hydratase: 127863744, 127864102; enoyl-CoA hydratase / 3-hydroxyacyl-CoA dehydrogenase / 3,2-trans-enoyl-CoA isomerase: 127839426; enoyl-CoA hydratase / long-chain 3-hydroxyacyl-CoA dehydrogenase: 127861852, 127862733.
3) (S)-3-Hydroxyhexadecanoyl-CoA <=> 3-Oxopalmitoyl-CoA. (S)-3-Hydroxyhexadecanoyl-CoA + NAD+ <=> 3-Oxopalmitoyl-CoA + NADH + H+ (R04737, EC 1.1.1.211, 1.1.1.35). Catalysed by 3-hydroxyacyl-CoA dehydrogenase: 127868785; enoyl-CoA hydratase / 3-hydroxyacyl-CoA dehydrogenase / 3,2-trans-enoyl-CoA isomerase: 127839426; enoyl-CoA hydratase / long-chain 3-hydroxyacyl-CoA dehydrogenase: 127861852, 127862733.
4) 3-Oxopalmitoyl-CoA <=> Tetradecanoyl-CoA + Acetyl-CoA. Tetradecanoyl-CoA + Acetyl-CoA <=> CoA + 3-Oxopalmitoyl-CoA (R03991, EC 2.3.1.16). Catalysed by acetyl-CoA acyltransferase 2: 127838748; acetyl-CoA acyltransferase: 127861856, 127862734; acetyl-CoA acyltransferase 1: 127855352, 127856119.
5) Tetradecanoyl-CoA <=> trans-Tetradec-2-enoyl-CoA. Tetradecanoyl-CoA + FAD <=> trans-Tetradec-2-enoyl-CoA + FADH2 (R03990, EC 1.3.3.6, 1.3.8.7, 1.3.8.8, 1.3.8.9). Catalysed by acyl-CoA oxidase: 127848339, 127855383, 127882046; acyl-CoA dehydrogenase: 127845010; long-chain-acyl-CoA dehydrogenase: 127860186; very long chain acyl-CoA dehydrogenase: 127834180.
6) trans-Tetradec-2-enoyl-CoA <=> (S)-3-Hydroxytetradecanoyl-CoA. (S)-3-Hydroxytetradecanoyl-CoA <=> trans-Tetradec-2-enoyl-CoA + H2O (R04740, EC 4.2.1.17). Catalysed by enoyl-CoA hydratase: 127863744, 127864102; enoyl-CoA hydratase / 3-hydroxyacyl-CoA dehydrogenase / 3,2-trans-enoyl-CoA isomerase: 127839426; enoyl-CoA hydratase / long-chain 3-hydroxyacyl-CoA dehydrogenase: 127861852, 127862733.
7) (S)-3-Hydroxytetradecanoyl-CoA <=> 3-Oxotetradecanoyl-CoA. (S)-3-Hydroxytetradecanoyl-CoA + NAD+ <=> 3-Oxotetradecanoyl-CoA + NADH (R04739, EC 1.1.1.211, 1.1.1.35). Catalysed by 3-hydroxyacyl-CoA dehydrogenase: 127868785; enoyl-CoA hydratase / 3-hydroxyacyl-CoA dehydrogenase / 3,2-trans-enoyl-CoA isomerase: 127839426; enoyl-CoA hydratase / long-chain 3-hydroxyacyl-CoA dehydrogenase: 127861852, 127862733.
8) 3-Oxotetradecanoyl-CoA <=> Lauroyl-CoA + Acetyl-CoA. Lauroyl-CoA + Acetyl-CoA <=> CoA + 3-Oxotetradecanoyl-CoA (R03858, EC 2.3.1.16). Catalysed by acetyl-CoA acyltransferase 2: 127838748; acetyl-CoA acyltransferase: 127861856, 127862734; acetyl-CoA acyltransferase 1: 127855352, 127856119.
9) Lauroyl-CoA <=> 2-trans-Dodecenoyl-CoA. Lauroyl-CoA + FAD <=> 2-trans-Dodecenoyl-CoA + FADH2 (R03857, EC 1.3.3.6, 1.3.8.7, 1.3.8.8). Catalysed by acyl-CoA oxidase: 127848339, 127855383, 127882046; acyl-CoA dehydrogenase: 127845010; long-chain-acyl-CoA dehydrogenase: 127860186.
10) 2-trans-Dodecenoyl-CoA <=> (S)-3-Hydroxydodecanoyl-CoA. (S)-3-Hydroxydodecanoyl-CoA <=> 2-trans-Dodecenoyl-CoA + H2O (R04170, EC 4.2.1.17). Catalysed by enoyl-CoA hydratase: 127863744, 127864102; enoyl-CoA hydratase / 3-hydroxyacyl-CoA dehydrogenase / 3,2-trans-enoyl-CoA isomerase: 127839426; enoyl-CoA hydratase / long-chain 3-hydroxyacyl-CoA dehydrogenase: 127861852, 127862733.
11) (S)-3-Hydroxydodecanoyl-CoA <=> 3-Oxododecanoyl-CoA. (S)-3-Hydroxydodecanoyl-CoA + NAD+ <=> 3-Oxododecanoyl-CoA + NADH + H+ (R04741, EC 1.1.1.211, 1.1.1.35). Catalysed by 3-hydroxyacyl-CoA dehydrogenase: 127868785; enoyl-CoA hydratase / 3-hydroxyacyl-CoA dehydrogenase / 3,2-trans-enoyl-CoA isomerase: 127839426; enoyl-CoA hydratase / long-chain 3-hydroxyacyl-CoA dehydrogenase: 127861852, 127862733.
12) 3-Oxododecanoyl-CoA <=> Decanoyl-CoA + Acetyl-CoA. Decanoyl-CoA + Acetyl-CoA <=> CoA + 3-Oxododecanoyl-CoA (R04742, EC 2.3.1.16). Catalysed by acetyl-CoA acyltransferase 2: 127838748; acetyl-CoA acyltransferase: 127861856, 127862734; acetyl-CoA acyltransferase 1: 127855352, 127856119.
13) Decanoyl-CoA <=> trans-Dec-2-enoyl-CoA. Decanoyl-CoA + FAD <=> trans-Dec-2-enoyl-CoA + FADH2 (R04754, EC 1.3.3.6, 1.3.8.7, 1.3.8.8). Catalysed by acyl-CoA oxidase: 127848339, 127855383, 127882046; acyl-CoA dehydrogenase: 127845010; long-chain-acyl-CoA dehydrogenase: 127860186.
14) trans-Dec-2-enoyl-CoA <=> (S)-Hydroxydecanoyl-CoA. (S)-Hydroxydecanoyl-CoA <=> trans-Dec-2-enoyl-CoA + H2O (R04744, EC 4.2.1.17). Catalysed by enoyl-CoA hydratase: 127863744, 127864102; enoyl-CoA hydratase / 3-hydroxyacyl-CoA dehydrogenase / 3,2-trans-enoyl-CoA isomerase: 127839426; enoyl-CoA hydratase / long-chain 3-hydroxyacyl-CoA dehydrogenase: 127861852, 127862733.
15) (S)-Hydroxydecanoyl-CoA <=> 3-Oxodecanoyl-CoA. (S)-Hydroxydecanoyl-CoA + NAD+ <=> 3-Oxodecanoyl-CoA + NADH + H+ (R04743, EC 1.1.1.211, 1.1.1.35). Catalysed by 3-hydroxyacyl-CoA dehydrogenase: 127868785; enoyl-CoA hydratase / 3-hydroxyacyl-CoA dehydrogenase / 3,2-trans-enoyl-CoA isomerase: 127839426; enoyl-CoA hydratase / long-chain 3-hydroxyacyl-CoA dehydrogenase: 127861852, 127862733.
16) 3-Oxodecanoyl-CoA <=> Octanoyl-CoA + Acetyl-CoA. Octanoyl-CoA + Acetyl-CoA <=> CoA + 3-Oxodecanoyl-CoA (R03778, EC 2.3.1.16). Catalysed by acetyl-CoA acyltransferase 2: 127838748; acetyl-CoA acyltransferase: 127861856, 127862734; acetyl-CoA acyltransferase 1: 127855352, 127856119.
17) Octanoyl-CoA <=> trans-Oct-2-enoyl-CoA. Octanoyl-CoA + FAD <=> trans-Oct-2-enoyl-CoA + FADH2 (R03777, EC 1.3.3.6, 1.3.8.7, 1.3.8.8). Catalysed by acyl-CoA oxidase: 127848339, 127855383, 127882046; acyl-CoA dehydrogenase: 127845010; long-chain-acyl-CoA dehydrogenase: 127860186.
18) trans-Oct-2-enoyl-CoA <=> (S)-3-Hydroxyoctanoyl-CoA. (S)-3-Hydroxyoctanoyl-CoA <=> trans-Oct-2-enoyl-CoA + H2O (R04746, EC 4.2.1.17). Catalysed by enoyl-CoA hydratase: 127863744, 127864102; enoyl-CoA hydratase / 3-hydroxyacyl-CoA dehydrogenase / 3,2-trans-enoyl-CoA isomerase: 127839426; enoyl-CoA hydratase / long-chain 3-hydroxyacyl-CoA dehydrogenase: 127861852, 127862733.
19) (S)-3-Hydroxyoctanoyl-CoA <=> 3-Oxooctanoyl-CoA. (S)-3-Hydroxyoctanoyl-CoA + NAD+ <=> 3-Oxooctanoyl-CoA + NADH + H+ (R04745, EC 1.1.1.211, 1.1.1.35). Catalysed by 3-hydroxyacyl-CoA dehydrogenase: 127868785; enoyl-CoA hydratase / 3-hydroxyacyl-CoA dehydrogenase / 3,2-trans-enoyl-CoA isomerase: 127839426; enoyl-CoA hydratase / long-chain 3-hydroxyacyl-CoA dehydrogenase: 127861852, 127862733.
20) 3-Oxooctanoyl-CoA <=> Hexanoyl-CoA + Acetyl-CoA. Hexanoyl-CoA + Acetyl-CoA <=> CoA + 3-Oxooctanoyl-CoA (R04747, EC 2.3.1.16). Catalysed by acetyl-CoA acyltransferase 2: 127838748; acetyl-CoA acyltransferase: 127861856, 127862734; acetyl-CoA acyltransferase 1: 127855352, 127856119.
21) Hexanoyl-CoA <=> trans-Hex-2-enoyl-CoA. Hexanoyl-CoA + FAD <=> trans-Hex-2-enoyl-CoA + FADH2 (R04751, EC 1.3.3.6, 1.3.8.1, 1.3.8.5, 1.3.8.7, 1.3.8.8). Catalysed by acyl-CoA oxidase: 127848339, 127855383, 127882046; butyryl-CoA dehydrogenase: 127868345; acyl-CoA dehydrogenase: 127845010; long-chain-acyl-CoA dehydrogenase: 127860186; short-chain 2-methylacyl-CoA dehydrogenase: 127842325.
22) trans-Hex-2-enoyl-CoA <=> (S)-Hydroxyhexanoyl-CoA. (S)-Hydroxyhexanoyl-CoA <=> trans-Hex-2-enoyl-CoA + H2O (R04749, EC 4.2.1.17). Catalysed by enoyl-CoA hydratase: 127863744, 127864102; enoyl-CoA hydratase / 3-hydroxyacyl-CoA dehydrogenase / 3,2-trans-enoyl-CoA isomerase: 127839426; enoyl-CoA hydratase / long-chain 3-hydroxyacyl-CoA dehydrogenase: 127861852, 127862733.
23) (S)-Hydroxyhexanoyl-CoA <=> 3-Oxohexanoyl-CoA. (S)-Hydroxyhexanoyl-CoA + NAD+ <=> 3-Oxohexanoyl-CoA + NADH + H+ (R04748, EC 1.1.1.211, 1.1.1.35). Catalysed by 3-hydroxyacyl-CoA dehydrogenase: 127868785; enoyl-CoA hydratase / 3-hydroxyacyl-CoA dehydrogenase / 3,2-trans-enoyl-CoA isomerase: 127839426; enoyl-CoA hydratase / long-chain 3-hydroxyacyl-CoA dehydrogenase: 127861852, 127862733.
24) 3-Oxohexanoyl-CoA <=> Butanoyl-CoA + Acetyl-CoA. Acetyl-CoA + Butanoyl-CoA <=> CoA + 3-Oxohexanoyl-CoA (R01177, EC 2.3.1.16, 2.3.1.9). Catalysed by acetyl-CoA C-acetyltransferase: 127850710, 127853282, 127853283; acetyl-CoA acyltransferase 2: 127838748; acetyl-CoA acyltransferase: 127861856, 127862734; acetyl-CoA acyltransferase 1: 127855352, 127856119.
25) Butanoyl-CoA <=> Crotonoyl-CoA. Butanoyl-CoA + FAD <=> FADH2 + Crotonoyl-CoA (R01175, EC 1.3.3.6, 1.3.8.1, 1.3.8.7). Catalysed by acyl-CoA oxidase: 127848339, 127855383, 127882046; butyryl-CoA dehydrogenase: 127868345; acyl-CoA dehydrogenase: 127845010; short-chain 2-methylacyl-CoA dehydrogenase: 127842325.
26) Crotonoyl-CoA <=> (S)-3-Hydroxybutanoyl-CoA. (S)-3-Hydroxybutanoyl-CoA <=> Crotonoyl-CoA + H2O (R03026, EC 4.2.1.17). Catalysed by enoyl-CoA hydratase: 127863744, 127864102; enoyl-CoA hydratase / 3-hydroxyacyl-CoA dehydrogenase / 3,2-trans-enoyl-CoA isomerase: 127839426; enoyl-CoA hydratase / long-chain 3-hydroxyacyl-CoA dehydrogenase: 127861852, 127862733.
27) (S)-3-Hydroxybutanoyl-CoA <=> Acetoacetyl-CoA. (S)-3-Hydroxybutanoyl-CoA + NAD+ <=> Acetoacetyl-CoA + NADH + H+ (R01975, EC 1.1.1.35). Catalysed by 3-hydroxyacyl-CoA dehydrogenase: 127868785; enoyl-CoA hydratase / 3-hydroxyacyl-CoA dehydrogenase / 3,2-trans-enoyl-CoA isomerase: 127839426.
28) Acetoacetyl-CoA <=> Acetyl-CoA. 2 Acetyl-CoA <=> CoA + Acetoacetyl-CoA (R00238, EC 2.3.1.16, 2.3.1.9). Catalysed by acetyl-CoA C-acetyltransferase: 127850710, 127853282, 127853283; acetyl-CoA acyltransferase 2: 127838748; acetyl-CoA acyltransferase: 127861856, 127862734; acetyl-CoA acyltransferase 1: 127855352, 127856119.

## Fatty acid elongation in mitochondria (module M00085, complete in this genome)
1) Acyl-CoA + Acetyl-CoA => 3-Oxoacyl-CoA. Acyl-CoA + Acetyl-CoA <=> CoA + 3-Oxoacyl-CoA (R00391, EC 2.3.1.16). Catalysed by acetyl-CoA acyltransferase 2: 127838748; acetyl-CoA acyltransferase: 127861856, 127862734.
2) 3-Oxoacyl-CoA => (3S)-3-Hydroxyacyl-CoA. (3S)-3-Hydroxyacyl-CoA + NAD+ <=> 3-Oxoacyl-CoA + NADH + H+ (R01778, EC 1.1.1.211, 1.1.1.35). Catalysed by 3-hydroxyacyl-CoA dehydrogenase: 127868785; enoyl-CoA hydratase / long-chain 3-hydroxyacyl-CoA dehydrogenase: 127861852, 127862733.
3) (3S)-3-Hydroxyacyl-CoA => trans-2,3-Dehydroacyl-CoA. (3S)-3-Hydroxyacyl-CoA <=> trans-2,3-Dehydroacyl-CoA + H2O (R02685, EC 4.2.1.17). Catalysed by enoyl-CoA hydratase: 127863744, 127864102; enoyl-CoA hydratase / long-chain 3-hydroxyacyl-CoA dehydrogenase: 127861852, 127862733.
4) trans-2,3-Dehydroacyl-CoA => Acyl-CoA. Acyl-CoA + NADP+ <=> trans-2,3-Dehydroacyl-CoA + NADPH + H+ (R07162, EC 1.3.1.38). Catalysed by mitochondrial enoyl-[acyl-carrier protein] reductase / trans-2-enoyl-CoA reductase: 127881170.
5) From the substrate of step 1: Butanoyl-CoA + Acetyl-CoA <=> 3-Oxohexanoyl-CoA. Reaction R01177 (127850710, 127853282, 127853283, 127838748, 127861856, 127862734, 127855352, 127856119), as in step 24 of module M00087.
6) 3-Oxohexanoyl-CoA <=> (S)-Hydroxyhexanoyl-CoA. Reaction R04748 (127868785, 127839426, 127861852, 127862733), as in step 23 of module M00087.
7) (S)-Hydroxyhexanoyl-CoA <=> trans-Hex-2-enoyl-CoA. Reaction R04749 (127863744, 127864102, 127839426, 127861852, 127862733), as in step 22 of module M00087.
8) trans-Hex-2-enoyl-CoA <=> Hexanoyl-CoA. trans-Hex-2-enoyl-CoA + NADPH + H+ <=> Hexanoyl-CoA + NADP+ (R06985, EC 1.3.1.38). Catalysed by mitochondrial enoyl-[acyl-carrier protein] reductase / trans-2-enoyl-CoA reductase: 127881170.
9) Hexanoyl-CoA + Acetyl-CoA <=> 3-Oxooctanoyl-CoA. Reaction R04747 (127838748, 127861856, 127862734, 127855352, 127856119), as in step 20 of module M00087.
10) 3-Oxooctanoyl-CoA <=> (S)-3-Hydroxyoctanoyl-CoA. Reaction R04745 (127868785, 127839426, 127861852, 127862733), as in step 19 of module M00087.
11) (S)-3-Hydroxyoctanoyl-CoA <=> trans-Oct-2-enoyl-CoA. Reaction R04746 (127863744, 127864102, 127839426, 127861852, 127862733), as in step 18 of module M00087.
12) trans-Oct-2-enoyl-CoA <=> Octanoyl-CoA. Octanoyl-CoA + NADP+ <=> trans-Oct-2-enoyl-CoA + NADPH + H+ (R03776, EC 1.3.1.38). Catalysed by mitochondrial enoyl-[acyl-carrier protein] reductase / trans-2-enoyl-CoA reductase: 127881170.
13) Octanoyl-CoA + Acetyl-CoA <=> 3-Oxodecanoyl-CoA. Reaction R03778 (127838748, 127861856, 127862734, 127855352, 127856119), as in step 16 of module M00087.
14) 3-Oxodecanoyl-CoA <=> (S)-Hydroxydecanoyl-CoA. Reaction R04743 (127868785, 127839426, 127861852, 127862733), as in step 15 of module M00087.
15) (S)-Hydroxydecanoyl-CoA <=> trans-Dec-2-enoyl-CoA. Reaction R04744 (127863744, 127864102, 127839426, 127861852, 127862733), as in step 14 of module M00087.
16) trans-Dec-2-enoyl-CoA <=> Decanoyl-CoA. Decanoyl-CoA + NADP+ <=> trans-Dec-2-enoyl-CoA + NADPH + H+ (R04753, EC 1.3.1.38). Catalysed by mitochondrial enoyl-[acyl-carrier protein] reductase / trans-2-enoyl-CoA reductase: 127881170.
17) Decanoyl-CoA + Acetyl-CoA <=> 3-Oxododecanoyl-CoA. Reaction R04742 (127838748, 127861856, 127862734, 127855352, 127856119), as in step 12 of module M00087.
18) 3-Oxododecanoyl-CoA <=> (S)-3-Hydroxydodecanoyl-CoA. Reaction R04741 (127868785, 127839426, 127861852, 127862733), as in step 11 of module M00087.
19) (S)-3-Hydroxydodecanoyl-CoA <=> 2-trans-Dodecenoyl-CoA. Reaction R04170 (127863744, 127864102, 127839426, 127861852, 127862733), as in step 10 of module M00087.
20) 2-trans-Dodecenoyl-CoA <=> Lauroyl-CoA. Lauroyl-CoA + NADP+ <=> 2-trans-Dodecenoyl-CoA + NADPH + H+ (R03856, EC 1.3.1.38). Catalysed by mitochondrial enoyl-[acyl-carrier protein] reductase / trans-2-enoyl-CoA reductase: 127881170.
21) Lauroyl-CoA + Acetyl-CoA <=> 3-Oxotetradecanoyl-CoA. Reaction R03858 (127838748, 127861856, 127862734, 127855352, 127856119), as in step 8 of module M00087.
22) 3-Oxotetradecanoyl-CoA <=> (S)-3-Hydroxytetradecanoyl-CoA. Reaction R04739 (127868785, 127839426, 127861852, 127862733), as in step 7 of module M00087.
23) (S)-3-Hydroxytetradecanoyl-CoA <=> trans-Tetradec-2-enoyl-CoA. Reaction R04740 (127863744, 127864102, 127839426, 127861852, 127862733), as in step 6 of module M00087.
24) trans-Tetradec-2-enoyl-CoA <=> Tetradecanoyl-CoA. Tetradecanoyl-CoA + NADP+ <=> trans-Tetradec-2-enoyl-CoA + NADPH + H+ (R03989, EC 1.3.1.38). Catalysed by mitochondrial enoyl-[acyl-carrier protein] reductase / trans-2-enoyl-CoA reductase: 127881170.
25) Tetradecanoyl-CoA + Acetyl-CoA <=> 3-Oxopalmitoyl-CoA. Reaction R03991 (127838748, 127861856, 127862734, 127855352, 127856119), as in step 4 of module M00087.
26) 3-Oxopalmitoyl-CoA <=> (S)-3-Hydroxyhexadecanoyl-CoA. Reaction R04737 (127868785, 127839426, 127861852, 127862733), as in step 3 of module M00087.
27) (S)-3-Hydroxyhexadecanoyl-CoA <=> trans-Hexadec-2-enoyl-CoA. Reaction R04738 (127863744, 127864102, 127839426, 127861852, 127862733), as in step 2 of module M00087.
28) trans-Hexadec-2-enoyl-CoA <=> Palmitoyl-CoA. Palmitoyl-CoA + NADP+ <=> trans-Hexadec-2-enoyl-CoA + NADPH + H+ (R01278, EC 1.3.1.38). Catalysed by mitochondrial enoyl-[acyl-carrier protein] reductase / trans-2-enoyl-CoA reductase: 127881170.

## N-glycan precursor biosynthesis (module M00055, complete in this genome)
1) Dolichyl phosphate <=> N-Acetyl-D-glucosaminyldiphosphodolichol. UDP-N-acetyl-alpha-D-glucosamine + Dolichyl phosphate <=> UMP + N-Acetyl-D-glucosaminyldiphosphodolichol (R05969, EC 2.7.8.15). Catalysed by UDP-N-acetylglucosamine--dolichyl-phosphate N-acetylglucosaminephosphotransferase: 127833299.
2) N-Acetyl-D-glucosaminyldiphosphodolichol <=> N,N'-Chitobiosyldiphosphodolichol. UDP-N-acetyl-D-glucosamine + N-Acetyl-D-glucosaminyldiphosphodolichol <=> UDP + N,N'-Chitobiosyldiphosphodolichol (R05970, EC 2.4.1.141). Catalysed by beta-1,4-N-acetylglucosaminyltransferase: 127855452; beta-1,4-N-acetylglucosaminyltransferase: 127862488, 127862905.
3) N,N'-Chitobiosyldiphosphodolichol <=> (GlcNAc)2 (Man)1 (PP-Dol)1. GDP-D-mannose + N,N'-Chitobiosyldiphosphodolichol <=> GDP + G00003 (R05972, EC 2.4.1.142). Catalysed by beta-1,4-mannosyltransferase: 127865800.
4) (GlcNAc)2 (Man)1 (PP-Dol)1 <=> (GlcNAc)2 (Man)2 (PP-Dol)1. GDP-D-mannose + G00003 <=> GDP + G00004 (R05973, EC 2.4.1.132). Catalysed by alpha-1,3/alpha-1,6-mannosyltransferase: 127862194, 127862442.
5) (GlcNAc)2 (Man)2 (PP-Dol)1 <=> (GlcNAc)2 (Man)3 (PP-Dol)1. GDP-D-mannose + G00004 <=> GDP + G00005 (R06238, EC 2.4.1.257). Catalysed by alpha-1,3/alpha-1,6-mannosyltransferase: 127862194, 127862442.
6) (GlcNAc)2 (Man)3 (PP-Dol)1 <=> (GlcNAc)2 (Man)4 (PP-Dol)1. G00005 + GDP-D-mannose <=> G10526 + GDP (R06127, EC 2.4.1.131). Catalysed by alpha-1,2-mannosyltransferase: 127879243.
7) (GlcNAc)2 (Man)4 (PP-Dol)1 <=> (GlcNAc)2 (Man)5 (PP-Dol)1. G10526 + GDP-D-mannose <=> G00006 + GDP (R06128, EC 2.4.1.131). Catalysed by alpha-1,2-mannosyltransferase: 127879243.
8) (GlcNAc)2 (Man)5 (PP-Dol)1 <=> (GlcNAc)2 (Man)6 (PP-Dol)1. Dolichyl phosphate D-mannose + G00006 <=> Dolichyl phosphate + G10595 (R06258, EC 2.4.1.258). Catalysed by alpha-1,3-mannosyltransferase: 127832217.
9) (GlcNAc)2 (Man)6 (PP-Dol)1 <=> (GlcNAc)2 (Man)7 (PP-Dol)1. Dolichyl phosphate D-mannose + G10595 <=> Dolichyl phosphate + G10596 (R06259, EC 2.4.1.259). Catalysed by alpha-1,2-mannosyltransferase: 127834070.
10) (GlcNAc)2 (Man)7 (PP-Dol)1 <=> (GlcNAc)2 (Man)8 (PP-Dol)1. Dolichyl phosphate D-mannose + G10596 <=> Dolichyl phosphate + G10597 (R06260, EC 2.4.1.260). Catalysed by alpha-1,6-mannosyltransferase: 127879898.
11) (GlcNAc)2 (Man)8 (PP-Dol)1 <=> (GlcNAc)2 (Man)9 (PP-Dol)1. Dolichyl phosphate D-mannose + G10597 <=> Dolichyl phosphate + G00007 (R06261, EC 2.4.1.261). Catalysed by alpha-1,2-mannosyltransferase: 127834070.
12) From the substrate of step 1: Dolichyl phosphate <=> Dolichyl beta-D-glucosyl phosphate. UDP-glucose + Dolichyl phosphate <=> UDP + Dolichyl beta-D-glucosyl phosphate (R01005, EC 2.4.1.117). Catalysed by dolichyl-phosphate beta-glucosyltransferase: 127877913.
13) Dolichyl beta-D-glucosyl phosphate + (GlcNAc)2 (Man)9 (PP-Dol)1 <=> (Glc)1 (GlcNAc)2 (Man)9 (PP-Dol)1. Dolichyl D-glucosyl phosphate + G00007 <=> Dolichyl phosphate + G10598 (R06262, EC 2.4.1.267). Catalysed by alpha-1,3-glucosyltransferase: 127862071.
14) (Glc)1 (GlcNAc)2 (Man)9 (PP-Dol)1 <=> (Glc)2 (GlcNAc)2 (Man)9 (PP-Dol)1. Dolichyl D-glucosyl phosphate + G10598 <=> Dolichyl phosphate + G10599 (R06263, EC 2.4.1.265). Catalysed by alpha-1,3-glucosyltransferase: 127877803.
15) (Glc)2 (GlcNAc)2 (Man)9 (PP-Dol)1 <=> (Glc)3 (GlcNAc)2 (Man)9 (PP-Dol)1. Dolichyl D-glucosyl phosphate + G10599 <=> Dolichyl phosphate + G00008 (R06264, EC 2.4.1.256). Catalysed by alpha-1,2-glucosyltransferase: 127880924.

## Citrate cycle (TCA cycle, Krebs cycle) (module M00009, complete in this genome)
1) Acetyl-CoA + Oxaloacetate <=> Citrate. Citrate + CoA <=> Acetyl-CoA + H2O + Oxaloacetate (R00351, EC 2.3.3.1). Catalysed by citrate synthase: 127863001, 127863276.
2) Citrate <=> Isocitrate. Citrate <=> cis-Aconitate + H2O (R01325, EC 4.2.1.3). Catalysed by aconitate hydratase: 127865609, 127868552, 127868590. Then: Isocitrate <=> cis-Aconitate + H2O (R01900, EC 4.2.1.3). Catalysed by aconitate hydratase: 127865609, 127868552, 127868590. Alternatively: Citrate <=> Isocitrate (R01324, EC 4.2.1.3). Catalysed by aconitate hydratase: 127865609, 127868552, 127868590.
3) Isocitrate <=> 2-Oxoglutarate. Isocitrate + NADP+ <=> Oxalosuccinate + NADPH + H+ (R01899, EC 1.1.1.42). Catalysed by isocitrate dehydrogenase: 127864480, 127871413. Then: Oxalosuccinate <=> 2-Oxoglutarate + CO2 (R00268, EC 1.1.1.42). Catalysed by isocitrate dehydrogenase: 127864480, 127871413. Alternatively: Isocitrate + NADP+ <=> 2-Oxoglutarate + CO2 + NADPH + H+ (R00267, EC 1.1.1.42). Catalysed by isocitrate dehydrogenase: 127864480, 127871413. Alternatively: Isocitrate + NAD+ <=> 2-Oxoglutarate + CO2 + NADH + H+ (R00709, EC 1.1.1.41). Catalysed by isocitrate dehydrogenase (NAD+): 127838118, 127879084, 127881012.
4) 2-Oxoglutarate + Enzyme N6-(lipoyl)lysine => [Dihydrolipoyllysine-residue succinyltransferase] S-succinyldihydrolipoyllysine. 2-Oxoglutarate + Thiamin diphosphate <=> 3-Carboxy-1-hydroxypropyl-ThPP + CO2 (R00621, EC 1.2.4.2). Catalysed by 2-oxoglutarate dehydrogenase E1 component: 127865996. Then: 3-Carboxy-1-hydroxypropyl-ThPP + Enzyme N6-(lipoyl)lysine <=> [Dihydrolipoyllysine-residue succinyltransferase] S-succinyldihydrolipoyllysine + Thiamin diphosphate (R03316, EC 1.2.4.2). Catalysed by 2-oxoglutarate dehydrogenase E1 component: 127865996. Alternatively: 2-Oxoglutarate + Enzyme N6-(lipoyl)lysine <=> [Dihydrolipoyllysine-residue succinyltransferase] S-succinyldihydrolipoyllysine + CO2 (R01700, EC 1.2.4.2). Catalysed by 2-oxoglutarate dehydrogenase E1 component: 127865996.
5) [Dihydrolipoyllysine-residue succinyltransferase] S-succinyldihydrolipoyllysine => Succinyl-CoA + Enzyme N6-(dihydrolipoyl)lysine. Succinyl-CoA + Enzyme N6-(dihydrolipoyl)lysine <=> CoA + [Dihydrolipoyllysine-residue succinyltransferase] S-succinyldihydrolipoyllysine (R02570, EC 2.3.1.61). Catalysed by 2-oxoglutarate dehydrogenase E2 component (dihydrolipoamide succinyltransferase): 127871649, 127871711, 127872649.
6) Enzyme N6-(dihydrolipoyl)lysine <=> Enzyme N6-(lipoyl)lysine. Enzyme N6-(dihydrolipoyl)lysine + NAD+ <=> Enzyme N6-(lipoyl)lysine + NADH + H+ (R07618, EC 1.8.1.4). Catalysed by dihydrolipoyl dehydrogenase: 127881531.
7) Succinyl-CoA <=> Succinate. GTP + Succinate + CoA <=> GDP + Orthophosphate + Succinyl-CoA (R00432, EC 6.2.1.4). Catalysed by succinyl-CoA synthetase alpha subunit: 127842744; succinyl-CoA synthetase beta subunit: 127835325, 127881292. Alternatively: ITP + Succinate + CoA <=> IDP + Orthophosphate + Succinyl-CoA (R00727, EC 6.2.1.4). Catalysed by succinyl-CoA synthetase alpha subunit: 127842744; succinyl-CoA synthetase beta subunit: 127835325, 127881292.
